One subsystem of KBase model GCF_000444875.1, a genome-scale metabolic model of Streptomyces collinus Tu 365: 5 reactions and 8 genes.
The model file names no subsystems; reactions are grouped by the subsystem or pathway that their identifiers have in BiGG, VMH, KEGG or MetaCyc, so a group may be only a fragment of its pathway.

1. ammonium-hydroxide:NADP+ oxidoreductase, EC 1.6.6.-, 1.7.1.15, 1.7.1.4
   3 NADH + 5 H+ + Nitrite => 2 H2O + 3 NAD + NH3  (cytosol)
   Genes: B446_RS12705 and B446_RS12735 and B446_RS12740

2. carbonate hydro-lyase (carbon-dioxide-forming), EC 4.2.1.1
   H+ + H2CO3 <=> H2O + CO2  (cytosol)
   Genes: B446_RS10925 and B446_RS28475

3. nitric oxide, NAD(P)H2:oxygen oxidoreductase, EC 1.14.12.17
   NADH + 2 O2 + 2 NO <=> NAD + H+ + 2 Nitrate  (cytosol)
   Genes: B446_RS19040 and B446_RS02865 and B446_RS11735

4. nitric oxide, NADPH2:oxygen oxidoreductase, EC 1.14.12.17
   NADPH + 2 O2 + 2 NO <=> NADP + H+ + 2 Nitrate  (cytosol)
   Genes: B446_RS19040 and B446_RS02865 and B446_RS11735

5. Nitrite reductase (NAD(P)H), EC 1.7.1.4
   3 NADPH + 5 H+ + Nitrite => 2 H2O + 3 NADP + NH3  (cytosol)
   Genes: B446_RS12735 or B446_RS12740

Genes: B446_RS12705, B446_RS12735, B446_RS12740, B446_RS10925, B446_RS28475, B446_RS19040, B446_RS02865, B446_RS11735

Subsystem: Nitrogen metabolism